# beta-Lactam resistance - Endozoicomonas sp. GU-1
KEGG pathway eng01501
Organism: Endozoicomonas sp. GU-1 (Prokaryotes > Bacteria > other Gammaproteobacteria > Endozoicomonas)
The steps and any description are KEGG's general ones. This genome's genes are matched to them by orthology.
Only part of this genome's gene assignments is listed here.
Class: Human Diseases > Drug resistance: antimicrobial

The beta-lactam antibiotics are the most widely used group of antibiotics, which exert their effect by interfering with the structural crosslinking of peptidoglycans in bacterial cell walls. Over the past decades, a rapid increase in the number of beta-lactam-resistant clinical isolates is observed. Bacterial resistance to beta-lactam antibiotics can be achieved by any of the following strategies: producing inactivating enzymes called beta-lactamases, altering the beta-lactam targets of penicillin-binding proteins (PBPs), reducing transport of beta-lactams into the periplasmic space via changes in porins, and using the mechanisms for exclusion of beta-lactams by way of efflux pumps. Resistance may result from intrinsic properties of organisms, through gene mutations, and through plasmid- and transposon-specified genes.

Interactions and regulation (reference wiring, genes placed by orthology):
* Key: -> activation, -| inhibition, => induced expression, =| repressed expression, --- binding, -+- dissociation, ..> indirect effect, -/- lost interaction, ... state change.
* beta-Lactam antibiotics -| O2T12_07585 [mrcA]; mrdA; O2T12_18110 [ftsI]; the complex of O2T12_08770 [acrA]/O2T12_12425 [acrA] + O2T12_17415 [tolC]/O2T12_19020 [tolC]
* beta-Lactam antibiotics -> O2T12_20815 [ampG]; oppB group (oppB, O2T12_20580 [oppA], O2T12_20595 [oppD], O2T12_20600 [oppF]) (indirect effect)
* oppB group -> nagZ (indirect effect)
* O2T12_20815 [ampG] -> nagZ (indirect effect)

Genes:
* nagZ (O2T12_12770): beta-N-acetylhexosaminidase [K01207; EC 3.2.1.52]
* O2T12_08770: efflux RND transporter periplasmic adaptor subunit [K03585]
* O2T12_12425: efflux RND transporter periplasmic adaptor subunit [K03585]
* O2T12_18110: penicillin-binding transpeptidase domain-containing protein [K03587; EC 3.4.16.4]
* O2T12_07585: penicillin-binding protein 1A [K05366; EC 2.4.99.28, 3.4.16.4]
* mrdA (O2T12_06415): penicillin-binding protein 2 [K05515; EC 3.4.16.4]
* O2T12_20815: MFS transporter [K08218]
* O2T12_20600: dipeptide ABC transporter ATP-binding protein [K10823]
* O2T12_17415: TolC family outer membrane protein [K12340]
* O2T12_19020: TolC family outer membrane protein [K12340]
* O2T12_20580: peptide ABC transporter substrate-binding protein [K15580]
* oppB (O2T12_20585): oligopeptide ABC transporter permease OppB [K15581]
* O2T12_20595: ATP-binding cassette domain-containing protein [K15583]
